A KEGG organism pathway
Organism: Xiashengella succiniciproducens (Prokaryotes > Bacteria > Bacteroidota > Xiashengella)
Projected from a reference pathway through KEGG orthologs, so not all of it need apply to this organism.

Reaction sequence 1
Step 1: Acetyl-[acyl-carrier protein] + Malonyl-[acyl-carrier protein] => Acetoacetyl-[acp]. Acetyl-[acyl-carrier protein] + Malonyl-[acyl-carrier protein] <=> Acetoacetyl-[acp] + CO2 + Acyl-carrier protein (R04355, EC 2.3.1.179, 2.3.1.41). Catalysed by 3-oxoacyl-[acyl-carrier-protein] synthase I: M9189_10910, M9189_10925, M9189_10955, M9189_11050; 3-oxoacyl-[acyl-carrier-protein] synthase II: fabF (M9189_11855).
Step 2: Acetoacetyl-[acp] => (3R)-3-Hydroxybutanoyl-[acyl-carrier protein]. (3R)-3-Hydroxybutanoyl-[acyl-carrier protein] + NADP+ <=> Acetoacetyl-[acp] + NADPH + H+ (R04533, EC 1.1.1.100). Catalysed by 3-oxoacyl-[acyl-carrier protein] reductase: fabG (M9189_04880), fabG (M9189_11035).
Step 3: (3R)-3-Hydroxybutanoyl-[acyl-carrier protein] => But-2-enoyl-[acyl-carrier protein]. (3R)-3-Hydroxybutanoyl-[acyl-carrier protein] <=> But-2-enoyl-[acyl-carrier protein] + H2O (R04428, EC 4.2.1.59). Catalysed by 3-hydroxyacyl-[acyl-carrier-protein] dehydratase: M9189_10885; UDP-3-O-[3-hydroxymyristoyl] N-acetylglucosamine deacetylase / 3-hydroxyacyl-[acyl-carrier-protein] dehydratase: M9189_11975.
Step 4: But-2-enoyl-[acyl-carrier protein] => Butyryl-[acp]. Butyryl-[acp] + NAD+ <=> But-2-enoyl-[acyl-carrier protein] + NADH + H+ (R04429, EC 1.3.1.9). Catalysed by enoyl-[acyl-carrier protein] reductase I: M9189_08735; enoyl-[acyl-carrier protein] reductase II: M9189_03945. Alternatively: Butyryl-[acp] + NADP+ <=> But-2-enoyl-[acyl-carrier protein] + NADPH + H+ (R04430, EC 1.3.1.10). Catalysed by enoyl-[acyl-carrier protein] reductase I: M9189_08735.
Step 5: Butyryl-[acp] + Malonyl-[acyl-carrier protein] => 3-Oxohexanoyl-[acp]. Butyryl-[acp] + Malonyl-[acyl-carrier protein] <=> 3-Oxohexanoyl-[acp] + CO2 + Acyl-carrier protein (R04952, EC 2.3.1.179, 2.3.1.41). Catalysed by 3-oxoacyl-[acyl-carrier-protein] synthase I: M9189_10910, M9189_10925, M9189_10955, M9189_11050; 3-oxoacyl-[acyl-carrier-protein] synthase II: fabF.
Step 6: 3-Oxohexanoyl-[acp] => (3R)-3-Hydroxyhexanoyl-[acyl-carrier protein]. (3R)-3-Hydroxyhexanoyl-[acyl-carrier protein] + NADP+ <=> 3-Oxohexanoyl-[acp] + NADPH + H+ (R04953, EC 1.1.1.100). Catalysed by 3-oxoacyl-[acyl-carrier protein] reductase: fabG.
Step 7: (3R)-3-Hydroxyhexanoyl-[acyl-carrier protein] => trans-Hex-2-enoyl-[acp]. (3R)-3-Hydroxyhexanoyl-[acyl-carrier protein] <=> trans-Hex-2-enoyl-[acp] + H2O (R04954, EC 4.2.1.59). Catalysed by 3-hydroxyacyl-[acyl-carrier-protein] dehydratase: M9189_10885; UDP-3-O-[3-hydroxymyristoyl] N-acetylglucosamine deacetylase / 3-hydroxyacyl-[acyl-carrier-protein] dehydratase: M9189_11975.
Step 8: trans-Hex-2-enoyl-[acp] => Hexanoyl-[acp]. Hexanoyl-[acp] + NAD+ <=> trans-Hex-2-enoyl-[acp] + NADH + H+ (R04955, EC 1.3.1.9). Catalysed by enoyl-[acyl-carrier protein] reductase I: M9189_08735; enoyl-[acyl-carrier protein] reductase II: M9189_03945. Alternatively: Hexanoyl-[acp] + NADP+ <=> trans-Hex-2-enoyl-[acp] + NADPH + H+ (R04956, EC 1.3.1.10). Catalysed by enoyl-[acyl-carrier protein] reductase I: M9189_08735.
Step 9: Hexanoyl-[acp] + Malonyl-[acyl-carrier protein] => 3-Oxooctanoyl-[acp]. Hexanoyl-[acp] + Malonyl-[acyl-carrier protein] <=> 3-Oxooctanoyl-[acp] + CO2 + Acyl-carrier protein (R04957, EC 2.3.1.179, 2.3.1.41). Catalysed by 3-oxoacyl-[acyl-carrier-protein] synthase I: M9189_10910, M9189_10925, M9189_10955, M9189_11050; 3-oxoacyl-[acyl-carrier-protein] synthase II: fabF.
Step 10: 3-Oxooctanoyl-[acp] => (3R)-3-Hydroxyoctanoyl-[acyl-carrier protein]. (3R)-3-Hydroxyoctanoyl-[acyl-carrier protein] + NADP+ <=> 3-Oxooctanoyl-[acp] + NADPH + H+ (R04536, EC 1.1.1.100). Catalysed by 3-oxoacyl-[acyl-carrier protein] reductase: fabG.
Step 11: (3R)-3-Hydroxyoctanoyl-[acyl-carrier protein] => trans-Oct-2-enoyl-[acp]. (3R)-3-Hydroxyoctanoyl-[acyl-carrier protein] <=> trans-Oct-2-enoyl-[acp] + H2O (R04537, EC 4.2.1.59). Catalysed by 3-hydroxyacyl-[acyl-carrier-protein] dehydratase: M9189_10885; UDP-3-O-[3-hydroxymyristoyl] N-acetylglucosamine deacetylase / 3-hydroxyacyl-[acyl-carrier-protein] dehydratase: M9189_11975.
Step 12: trans-Oct-2-enoyl-[acp] => Octanoyl-[acp]. Octanoyl-[acp] + NAD+ <=> trans-Oct-2-enoyl-[acp] + NADH + H+ (R04958, EC 1.3.1.9). Catalysed by enoyl-[acyl-carrier protein] reductase I: M9189_08735; enoyl-[acyl-carrier protein] reductase II: M9189_03945. Alternatively: Octanoyl-[acp] + NADP+ <=> trans-Oct-2-enoyl-[acp] + NADPH + H+ (R04959, EC 1.3.1.10). Catalysed by enoyl-[acyl-carrier protein] reductase I: M9189_08735.
Step 13: Octanoyl-[acp] + Malonyl-[acyl-carrier protein] => 3-Oxodecanoyl-[acp]. Octanoyl-[acp] + Malonyl-[acyl-carrier protein] <=> 3-Oxodecanoyl-[acp] + CO2 + Acyl-carrier protein (R04960, EC 2.3.1.179, 2.3.1.41). Catalysed by 3-oxoacyl-[acyl-carrier-protein] synthase I: M9189_10910, M9189_10925, M9189_10955, M9189_11050; 3-oxoacyl-[acyl-carrier-protein] synthase II: fabF.
Step 14: 3-Oxodecanoyl-[acp] => (3R)-3-Hydroxydecanoyl-[acyl-carrier protein]. (3R)-3-Hydroxydecanoyl-[acyl-carrier protein] + NADP+ <=> 3-Oxodecanoyl-[acp] + NADPH (R04534, EC 1.1.1.100). Catalysed by 3-oxoacyl-[acyl-carrier protein] reductase: fabG.
Step 15: (3R)-3-Hydroxydecanoyl-[acyl-carrier protein] => trans-Dec-2-enoyl-[acp]. (3R)-3-Hydroxydecanoyl-[acyl-carrier protein] <=> trans-Dec-2-enoyl-[acp] + H2O (R04535, EC 4.2.1.59). Catalysed by 3-hydroxyacyl-[acyl-carrier-protein] dehydratase: M9189_10885; UDP-3-O-[3-hydroxymyristoyl] N-acetylglucosamine deacetylase / 3-hydroxyacyl-[acyl-carrier-protein] dehydratase: M9189_11975.
Step 16: trans-Dec-2-enoyl-[acp] => Decanoyl-[acp]. Decanoyl-[acp] + NAD+ <=> trans-Dec-2-enoyl-[acp] + NADH + H+ (R04961, EC 1.3.1.9). Catalysed by enoyl-[acyl-carrier protein] reductase I: M9189_08735; enoyl-[acyl-carrier protein] reductase II: M9189_03945. Alternatively: Decanoyl-[acp] + NADP+ <=> trans-Dec-2-enoyl-[acp] + NADPH + H+ (R04962, EC 1.3.1.10). Catalysed by enoyl-[acyl-carrier protein] reductase I: M9189_08735.
Step 17: Decanoyl-[acp] + Malonyl-[acyl-carrier protein] => 3-Oxododecanoyl-[acp]. Decanoyl-[acp] + Malonyl-[acyl-carrier protein] <=> 3-Oxododecanoyl-[acp] + CO2 + Acyl-carrier protein (R04963, EC 2.3.1.179, 2.3.1.41). Catalysed by 3-oxoacyl-[acyl-carrier-protein] synthase I: M9189_10910, M9189_10925, M9189_10955, M9189_11050; 3-oxoacyl-[acyl-carrier-protein] synthase II: fabF.
Step 18: 3-Oxododecanoyl-[acp] => (3R)-3-Hydroxydodecanoyl-[acyl-carrier protein]. (3R)-3-Hydroxydodecanoyl-[acyl-carrier protein] + NADP+ <=> 3-Oxododecanoyl-[acp] + NADPH + H+ (R04964, EC 1.1.1.100). Catalysed by 3-oxoacyl-[acyl-carrier protein] reductase: fabG.
Step 19: (3R)-3-Hydroxydodecanoyl-[acyl-carrier protein] => trans-Dodec-2-enoyl-[acp]. (3R)-3-Hydroxydodecanoyl-[acyl-carrier protein] <=> trans-Dodec-2-enoyl-[acp] + H2O (R04965, EC 4.2.1.59). Catalysed by 3-hydroxyacyl-[acyl-carrier-protein] dehydratase: M9189_10885; UDP-3-O-[3-hydroxymyristoyl] N-acetylglucosamine deacetylase / 3-hydroxyacyl-[acyl-carrier-protein] dehydratase: M9189_11975.
Step 20: trans-Dodec-2-enoyl-[acp] => Dodecanoyl-[acyl-carrier protein]. Dodecanoyl-[acyl-carrier protein] + NAD+ <=> trans-Dodec-2-enoyl-[acp] + NADH + H+ (R04724, EC 1.3.1.9). Catalysed by enoyl-[acyl-carrier protein] reductase I: M9189_08735; enoyl-[acyl-carrier protein] reductase II: M9189_03945. Alternatively: Dodecanoyl-[acyl-carrier protein] + NADP+ <=> trans-Dodec-2-enoyl-[acp] + NADPH + H+ (R04725, EC 1.3.1.10). Catalysed by enoyl-[acyl-carrier protein] reductase I: M9189_08735.
Step 21: Dodecanoyl-[acyl-carrier protein] + Malonyl-[acyl-carrier protein] => 3-Oxotetradecanoyl-[acp]. Dodecanoyl-[acyl-carrier protein] + Malonyl-[acyl-carrier protein] <=> 3-Oxotetradecanoyl-[acp] + CO2 + Acyl-carrier protein (R04726, EC 2.3.1.179, 2.3.1.41). Catalysed by 3-oxoacyl-[acyl-carrier-protein] synthase I: M9189_10910, M9189_10925, M9189_10955, M9189_11050; 3-oxoacyl-[acyl-carrier-protein] synthase II: fabF.
Step 22: 3-Oxotetradecanoyl-[acp] => (3R)-3-Hydroxytetradecanoyl-[acyl-carrier protein]. (3R)-3-Hydroxytetradecanoyl-[acyl-carrier protein] + NADP+ <=> 3-Oxotetradecanoyl-[acp] + NADPH + H+ (R04566, EC 1.1.1.100). Catalysed by 3-oxoacyl-[acyl-carrier protein] reductase: fabG.
Step 23: (3R)-3-Hydroxytetradecanoyl-[acyl-carrier protein] => trans-Tetradec-2-enoyl-[acp]. (3R)-3-Hydroxytetradecanoyl-[acyl-carrier protein] <=> trans-Tetradec-2-enoyl-[acp] + H2O (R04568, EC 4.2.1.59). Catalysed by 3-hydroxyacyl-[acyl-carrier-protein] dehydratase: M9189_10885; UDP-3-O-[3-hydroxymyristoyl] N-acetylglucosamine deacetylase / 3-hydroxyacyl-[acyl-carrier-protein] dehydratase: M9189_11975.
Step 24: trans-Tetradec-2-enoyl-[acp] => Tetradecanoyl-[acp]. Tetradecanoyl-[acp] + NAD+ <=> trans-Tetradec-2-enoyl-[acp] + NADH + H+ (R04966, EC 1.3.1.9). Catalysed by enoyl-[acyl-carrier protein] reductase I: M9189_08735; enoyl-[acyl-carrier protein] reductase II: M9189_03945. Alternatively: Tetradecanoyl-[acp] + NADP+ <=> trans-Tetradec-2-enoyl-[acp] + NADPH + H+ (R04967, EC 1.3.1.10). Catalysed by enoyl-[acyl-carrier protein] reductase I: M9189_08735.
Step 25: Tetradecanoyl-[acp] + Malonyl-[acyl-carrier protein] => 3-Oxohexadecanoyl-[acp]. Tetradecanoyl-[acp] + Malonyl-[acyl-carrier protein] <=> 3-Oxohexadecanoyl-[acp] + CO2 + Acyl-carrier protein (R04968, EC 2.3.1.179, 2.3.1.41). Catalysed by 3-oxoacyl-[acyl-carrier-protein] synthase I: M9189_10910, M9189_10925, M9189_10955, M9189_11050; 3-oxoacyl-[acyl-carrier-protein] synthase II: fabF.
Step 26: 3-Oxohexadecanoyl-[acp] => (3R)-3-Hydroxypalmitoyl-[acyl-carrier protein]. (3R)-3-Hydroxypalmitoyl-[acyl-carrier protein] + NADP+ <=> 3-Oxohexadecanoyl-[acp] + NADPH + H+ (R04543, EC 1.1.1.100). Catalysed by 3-oxoacyl-[acyl-carrier protein] reductase: fabG.
Step 27: (3R)-3-Hydroxypalmitoyl-[acyl-carrier protein] => trans-Hexadec-2-enoyl-[acp]. (3R)-3-Hydroxypalmitoyl-[acyl-carrier protein] <=> trans-Hexadec-2-enoyl-[acp] + H2O (R04544, EC 4.2.1.59). Catalysed by 3-hydroxyacyl-[acyl-carrier-protein] dehydratase: M9189_10885; UDP-3-O-[3-hydroxymyristoyl] N-acetylglucosamine deacetylase / 3-hydroxyacyl-[acyl-carrier-protein] dehydratase: M9189_11975.
Step 28: trans-Hexadec-2-enoyl-[acp] => Hexadecanoyl-[acp]. Hexadecanoyl-[acp] + NAD+ <=> trans-Hexadec-2-enoyl-[acp] + NADH + H+ (R04969, EC 1.3.1.9). Catalysed by enoyl-[acyl-carrier protein] reductase I: M9189_08735; enoyl-[acyl-carrier protein] reductase II: M9189_03945. Alternatively: Hexadecanoyl-[acp] + NADP+ <=> trans-Hexadec-2-enoyl-[acp] + NADPH + H+ (R04970, EC 1.3.1.10). Catalysed by enoyl-[acyl-carrier protein] reductase I: M9189_08735.

Reaction sequence 2 (genes listed for only part of it)
Step 1: Acetyl-CoA => Malonyl-CoA. ATP + Acetyl-CoA + HCO3- <=> ADP + Orthophosphate + Malonyl-CoA (R00742, EC 6.4.1.2). Catalysed by acetyl-CoA carboxylase, biotin carboxylase subunit: accC (M9189_07455).
Step 2: Malonyl-CoA => Malonyl-[acyl-carrier protein]. Malonyl-CoA + Acyl-carrier protein <=> CoA + Malonyl-[acyl-carrier protein] (R01626, EC 2.3.1.39). Catalysed by [acyl-carrier-protein] S-malonyltransferase: fabD (M9189_02645).
Step 3: From the substrate of step 1: Acetyl-CoA => Acetyl-[acyl-carrier protein]. Reaction R01624. No gene is listed for this step.
Step 4: Acetyl-[acyl-carrier protein] + Malonyl-[acyl-carrier protein] => Acetoacetyl-[acp]. Reaction R04355 (M9189_10910, M9189_10925, M9189_10955, M9189_11050, fabF), as in step 1 of reaction sequence 1.
  Alternative to steps 3-4: Acetyl-CoA + Malonyl-[acyl-carrier protein] => Acetoacetyl-[acp]. Acetyl-CoA + Malonyl-[acyl-carrier protein] <=> Acetoacetyl-[acp] + CoA + CO2 (R10707, EC 2.3.1.180). Catalysed by 3-oxoacyl-[acyl-carrier-protein] synthase III: M9189_00925, M9189_01600, M9189_11080.

Further reactions
  Hexanoyl-CoA => trans-Hex-2-enoyl-CoA. Hexanoyl-CoA + FAD <=> trans-Hex-2-enoyl-CoA + FADH2 (R04751, EC 1.3.8.1). Catalysed by butyryl-CoA dehydrogenase: M9189_05180.
  Butanoyl-CoA <=> Crotonoyl-CoA. Butanoyl-CoA + FAD <=> FADH2 + Crotonoyl-CoA (R01175, EC 1.3.8.1). Catalysed by butyryl-CoA dehydrogenase: M9189_05180.
  Hexadecanoic acid => Palmitoyl-CoA. ATP + Hexadecanoic acid + CoA <=> AMP + Palmitoyl-CoA + Diphosphate (R01280, EC 6.2.1.3). Catalysed by long-chain-fatty-acid---CoA ligase: M9189_01340, M9189_06500, M9189_07655.
  Hexadecanoyl-[acp] => 3-Oxostearoyl-[acp]. Hexadecanoyl-[acp] + Malonyl-[acyl-carrier protein] <=> 3-Oxostearoyl-[acp] + Acyl-carrier protein + CO2 (R07762, EC 2.3.1.179, 2.3.1.41). Catalysed by 3-oxoacyl-[acyl-carrier-protein] synthase I: M9189_10910, M9189_10925, M9189_10955, M9189_11050; 3-oxoacyl-[acyl-carrier-protein] synthase II: fabF.
  3-Oxostearoyl-[acp] => (3R)-3-Hydroxyoctadecanoyl-[acyl-carrier protein]. 3-Oxostearoyl-[acp] + NADPH + H+ <=> (3R)-3-Hydroxyoctadecanoyl-[acyl-carrier protein] + NADP+ (R07763, EC 1.1.1.100). Catalysed by 3-oxoacyl-[acyl-carrier protein] reductase: fabG.
  (3R)-3-Hydroxyoctadecanoyl-[acyl-carrier protein] => (2E)-Octadecenoyl-[acp]. (3R)-3-Hydroxyoctadecanoyl-[acyl-carrier protein] <=> (2E)-Octadecenoyl-[acp] + H2O (R07764, EC 2.3.1.-, 4.2.1.-). Catalysed by 3-hydroxyacyl-[acyl-carrier-protein] dehydratase: M9189_10885.
  (2E)-Octadecenoyl-[acp] => Octadecanoyl-[acyl-carrier protein]. (2E)-Octadecenoyl-[acp] + NADH + H+ <=> Octadecanoyl-[acyl-carrier protein] + NAD+ (R07765, EC 1.3.1.9). Catalysed by enoyl-[acyl-carrier protein] reductase I: M9189_08735; enoyl-[acyl-carrier protein] reductase II: M9189_03945.

The pathway described above: Fatty acid metabolism - Xiashengella succiniciproducens
KEGG pathway alkq01212
Class: Pathway map

Modules complete in this genome
  beta-Oxidation, acyl-CoA synthesis (M00086)
  Fatty acid biosynthesis, elongation (M00083)
